Thiamine metabolism in Escherichia coli P0304777 7
Subsystem of AGORA2 Escherichia coli P0304777 7, a genome-scale metabolic model of Escherichia coli P0304777 7, version 2.01. It holds 14 reactions and 14 genes.

1. 4-amino-5-hydroxymethyl-2-methylpyrimidine synthetase
   5-amino-1-(5-phospho-D-ribosyl)imidazole + H2O => 4-Amino-5-hydroxymethyl-2-methylpyrimidine + glycolaldehyde + 0.5 O2 + phosphate  (cytosol)
   Genes: ECP03047777_RS03780
   MetaNetX MNXR80464

2. hydroxymethylpyrimidine kinase (ATP), EC 2.7.1.49
   4-Amino-5-hydroxymethyl-2-methylpyrimidine + ATP => 4-Amino-2-methyl-5-phosphomethylpyrimidine + ADP + H+  (cytosol)
   Genes: ECP03047777_RS13180
   MetaNetX MNXR2985

3. phosphomethylpyrimidine kinase, EC 2.7.4.7
   4-Amino-2-methyl-5-phosphomethylpyrimidine + ATP => 2-Methyl-4-amino-5-hydroxymethylpyrimidine diphosphate + ADP  (cytosol)
   Genes: 1116168.3.2252_18.peg
   MetaNetX MNXR69768

4. thiamine-phosphate diphosphorylase, EC 2.5.1.3
   2-Methyl-4-amino-5-hydroxymethylpyrimidine diphosphate + 4-Methyl-5-(2-phosphoethyl)-thiazole + H+ => Diphosphate + Thiamin monophosphate  (cytosol)
   Genes: ECP03047777_RS03785
   MetaNetX MNXR55960

5. Thiamin Phosphatase, EC 3.1.3.1, 3.1.3.100, 3.1.3.2
   H2O + Thiamin monophosphate => phosphate + Thiamin  (cytosol)
   KEGG R02135; MetaNetX MNXR104823

6. thiamine kinase, EC 2.7.1.89
   ATP + Thiamin => ADP + H+ + Thiamin monophosphate  (cytosol)
   Genes: ECP03047777_RS18120

7. thiamine-phosphate kinase, EC 2.7.4.16
   ATP + Thiamin monophosphate => ADP + Thiamine diphosphate  (cytosol)
   Genes: ECP03047777_RS21755

8. Thiamine-phosphate diphosphorylase
   2-Methyl-4-amino-5-hydroxymethylpyrimidine diphosphate + 4-Methyl-5-[2-(phosphonooxy)ethyl]-1,3-thiazole-2-carboxylate + 2 H+ <=> CO2 + Diphosphate + Thiamin monophosphate  (cytosol)
   Genes: 1116168.3.4259_5.peg

9. 4-amino-2-methyl-5-phosphomethylpyrimidine synthetase
   5-amino-1-(5-phospho-D-ribosyl)imidazole + H2O + NAD+ => 4-Amino-2-methyl-5-phosphomethylpyrimidine + 2 Formate + 3 H+ + NADH  (cytosol)
   MetaNetX MNXR68362

10. 4-amino-2-methyl-5-phosphomethylpyrimidine synthetase
   5-amino-1-(5-phospho-D-ribosyl)imidazole + S-Adenosyl-L-methionine => 4-Amino-2-methyl-5-phosphomethylpyrimidine + carbon monoxide + 5-Deoxyadenosine + Formate + 2 H+ + L-methionine  (cytosol)
   Genes: 1116168.3.4260_16.peg

11. hydroxyethylthiazole kinase, EC 2.7.1.50
   4-Methyl-5-(2-hydroxyethyl)-thiazole + ATP => 4-Methyl-5-(2-phosphoethyl)-thiazole + ADP + H+  (cytosol)
   Genes: ECP03047777_RS13175
   MetaNetX MNXR2946

12. tRNA uracil 4-sulfurtransferase
   Adenylyl-[ThiS protein] + S-sulfanylcysteine-[IscS protein] + NADPH <=> AMP + HS-[IscS protein] + NADP+ + Thiocarboxy-[ThiS protein]  (cytosol)
   Genes: 1116168.3.408_21.peg

13. Thiazole synthase
   1-deoxy-D-xylulose 5-phosphate + Iminoglycine + Thiocarboxy-[ThiS protein] <=> 2-[(2R,5Z)-2-Carboxy-4-methylthiazol-5(2H)-ylidene]ethyl phosphate + 2 H2O + H+ + [ThiS protein]  (cytosol)
   Genes: 1116168.3.4256.peg

14. thiazole phosphate synthesis
   ATP + L-cysteine + 1-deoxy-D-xylulose 5-phosphate + L-tyrosine => 4-Hydroxy-benzyl alcohol + 4-Methyl-5-(2-phosphoethyl)-thiazole + L-alanine + AMP + CO2 + H2O + H+ + Diphosphate  (cytosol)
   Genes: ECP03047777_RS03790 and unknown genes and ECP03047777_RS03800 and unknown gene and ECP03047777_RS03795
   MetaNetX MNXR69971